AA7 (Toepfer-Lab/C7-maize-syncom): Transport, Inner Membrane (part 1 of 2)
Organism: an organism or community that the file does not name
252 reactions and 292 genes.
The model file names no subsystems; reactions are grouped by the subsystem or pathway that their identifiers have in BiGG, VMH, KEGG or MetaCyc, so a group may be only a fragment of its pathway.

1. 1,2 diacylglycerol transport via flipping (periplasm to cytoplasm, n-C12:0)
   1,2-Diacyl-sn-glycerol (didodecanoyl, n-C12:0) [periplasm] => 1,2-Diacyl-sn-glycerol (didodecanoyl, n-C12:0) [cytosol]

2. 1,2 diacylglycerol transport via flipping (periplasm to cytoplasm, n-C14:0)
   1,2-Diacyl-sn-glycerol (ditetradecanoyl, n-C14:0) [periplasm] => 1,2-Diacyl-sn-glycerol (ditetradecanoyl, n-C14:0) [cytosol]

3. 1,2 diacylglycerol transport via flipping (periplasm to cytoplasm, n-C14:1)
   1,2-Diacyl-sn-glycerol (ditetradec-7-enoyl, n-C14:1) [periplasm] => 1,2-Diacyl-sn-glycerol (ditetradec-7-enoyl, n-C14:1) [cytosol]

4. 1,2 diacylglycerol transport via flipping (periplasm to cytoplasm, n-C16:0)
   1,2-Diacyl-sn-glycerol (dihexadecanoyl, n-C16:0) [periplasm] => 1,2-Diacyl-sn-glycerol (dihexadecanoyl, n-C16:0) [cytosol]

5. 1,2 diacylglycerol transport via flipping (periplasm to cytoplasm, n-C16:1)
   1,2-Diacyl-sn-glycerol (dihexadec-9-enoyl, n-C16:1) [periplasm] => 1,2-Diacyl-sn-glycerol (dihexadec-9-enoyl, n-C16:1) [cytosol]

6. 1,2 diacylglycerol transport via flipping (periplasm to cytoplasm, n-C18:0)
   1,2-Diacyl-sn-glycerol (dioctadecanoyl, n-C18:0) [periplasm] => 1,2-Diacyl-sn-glycerol (dioctadecanoyl, n-C18:0) [cytosol]

7. 1,2 diacylglycerol transport via flipping (periplasm to cytoplasm, n-C18:1)
   1,2-Diacyl-sn-glycerol (dioctadec-11-enoyl, n-C18:1) [periplasm] => 1,2-Diacyl-sn-glycerol (dioctadec-11-enoyl, n-C18:1) [cytosol]

8. 2 5 diketo D gluconate transport via proton symport  reversible  periplasm
   2,5-diketo-D-gluconate [periplasm] + H+ [periplasm] => 2,5-diketo-D-gluconate [cytosol] + H+ [cytosol]

9. 2-Acyl-sn-glycero-3-phosphoethanolamine (n-C16:0) transporter via facilitated diffusion (periplasm)
   2-Acyl-sn-glycero-3-phosphoethanolamine (n-C16:0) [periplasm] => 2-Acyl-sn-glycero-3-phosphoethanolamine (n-C16:0) [cytosol]
   Genes: WP_079226901.1

10. 2-Acyl-sn-glycero-3-phosphoethanolamine (n-C16:1) transporter via facilitated diffusion (periplasm)
   2-Acyl-sn-glycero-3-phosphoethanolamine (n-C16:1) [periplasm] => 2-Acyl-sn-glycero-3-phosphoethanolamine (n-C16:1) [cytosol]
   Genes: WP_079226901.1

11. 2-Acyl-sn-glycero-3-phosphoethanolamine (n-C18:0) transporter via facilitated diffusion (periplasm)
   2-Acyl-sn-glycero-3-phosphoethanolamine (n-C18:0) [periplasm] => 2-Acyl-sn-glycero-3-phosphoethanolamine (n-C18:0) [cytosol]
   Genes: WP_079226901.1

12. 2-Acyl-sn-glycero-3-phosphoethanolamine (n-C18:1) transporter via facilitated diffusion (periplasm)
   2-Acyl-sn-glycero-3-phosphoethanolamine (n-C18:1) [periplasm] => 2-Acyl-sn-glycero-3-phosphoethanolamine (n-C18:1) [cytosol]
   Genes: WP_079226901.1

13. 2-Acyl-sn-glycero-3-phosphoglycerol (n-C16:0) transporter via facilitated diffusion (periplasm)
   2-Acyl-sn-glycero-3-phosphoglycerol (n-C16:0) [periplasm] => 2-Acyl-sn-glycero-3-phosphoglycerol (n-C16:0) [cytosol]
   Genes: WP_079226901.1

14. 2-Acyl-sn-glycero-3-phosphoglycerol (n-C16:1) transporter via facilitated diffusion (periplasm)
   2-Acyl-sn-glycero-3-phosphoglycerol (n-C16:1) [periplasm] => 2-Acyl-sn-glycero-3-phosphoglycerol (n-C16:1) [cytosol]
   Genes: WP_079226901.1

15. 2-Acyl-sn-glycero-3-phosphoglycerol (n-C18:1) transporter via facilitated diffusion (periplasm)
   2-Acyl-sn-glycero-3-phosphoglycerol (n-C18:1) [periplasm] => 2-Acyl-sn-glycero-3-phosphoglycerol (n-C18:1) [cytosol]
   Genes: WP_079226901.1

16. 2 ketogluconate transporter
   2-Dehydro-D-gluconate [periplasm] + H+ [periplasm] => 2-Dehydro-D-gluconate [cytosol] + H+ [cytosol]
   Genes: WP_079228104.1

17. H+/Isovalerate symport (periplasm)
   3-Methylbutanoic acid [periplasm] + H+ [periplasm] => 3-Methylbutanoic acid [cytosol] + H+ [cytosol]

18. 3OXOADPt LPAREN pp RPAREN
   3-Oxoadipate [periplasm] + H+ [periplasm] => 3-Oxoadipate [cytosol] + H+ [cytosol]
   Genes: WP_079226696.1

19. 3,4DHBZ1t LPAREN pp RPAREN
   3,4-Dihydroxybenzoate [periplasm] + H+ [periplasm] => 3,4-Dihydroxybenzoate [cytosol] + H+ [cytosol]
   Genes: WP_079226694.1

20. 4-aminobutyrate transport in via proton symport (periplasm)
   4-Aminobutanoate [periplasm] + H+ [periplasm] => 4-Aminobutanoate [cytosol] + H+ [cytosol]
   Genes: WP_079226447.1 or WP_079227601.1 or WP_079228776.1 or WP_079228905.1

21. Acetoacetate transport via proton symport  (periplasm)
   Acetoacetate [periplasm] + H+ [periplasm] => Acetoacetate [cytosol] + H+ [cytosol]
   Genes: WP_079227904.1

22. N-Acetyl-D-glucosamine transport via PEP:Pyr PTS  (periplasm)
   N-Acetyl-D-glucosamine [periplasm] + Phosphoenolpyruvate [cytosol] => N-Acetyl-D-glucosamine 6-phosphate [cytosol] + Pyruvate [cytosol]
   Genes: WP_079230095.1 or (WP_079229606.1 and WP_079230095.1)

23. Citrate transport via sodium symport  periplasm
   Cis-Aconitate [periplasm] + Sodium [periplasm] => Cis-Aconitate [cytosol] + Sodium [cytosol]
   Genes: WP_027917886.1 and WP_079226733.1 and WP_079226734.1

24. Na+/Acetate symport (periplasm)
   Acetate [periplasm] + Sodium [periplasm] => Acetate [cytosol] + Sodium [cytosol]
   Genes: WP_079226931.1

25. Acetate transport in via proton symport
   Acetate [periplasm] + 2 H+ [periplasm] => Acetate [cytosol] + 2 H+ [cytosol]
   Genes: WP_027918064.1

26. Adenine transport via proton symport (reversible) (periplasm)
   Adenine [periplasm] + H+ [periplasm] => Adenine [cytosol] + H+ [cytosol]
   Genes: WP_027918399.1

27. AEP transport via ABC system periplasm
   2-Aminoethylphosphonate [periplasm] + ATP [cytosol] + H2O [cytosol] => 2-Aminoethylphosphonate [cytosol] + ADP [cytosol] + H+ [cytosol] + Phosphate [cytosol]
   Genes: WP_079228139.1 or (WP_079230085.1 and WP_079230086.1 and WP_079230087.1) or (WP_079229661.1 and WP_079229662.1 and WP_079229663.1 and WP_079229664.1)

28. Quorum signal AI-2 exporter
   (2R,4S)-2-methyl-2,3,3,4-tetrahydroxytetrahydrofuran [cytosol] => (2R,4S)-2-methyl-2,3,3,4-tetrahydroxytetrahydrofuran [periplasm]
   Genes: WP_027919940.1

29. 2-oxoglutarate reversible transport via symport (periplasm)
   2-Oxoglutarate [periplasm] + H+ [periplasm] => 2-Oxoglutarate [cytosol] + H+ [cytosol]
   Genes: WP_079226717.1 or WP_079228486.1

30. D-alanyl-D-alanine (DalaDala) transport via ABC system (periplasm)
   D-Alanyl-D-alanine [periplasm] + ATP [cytosol] + H2O [cytosol] => ADP [cytosol] + D-Alanyl-D-alanine [cytosol] + H+ [cytosol] + Phosphate [cytosol]
   Genes: WP_079227639.1 or WP_079230519.1 or (WP_079227639.1 and WP_079230519.1) or (WP_027920247.1 and WP_027920250.1 and WP_079229625.1 and WP_079229629.1 and WP_079229630.1) or (WP_027920247.1 and WP_027920250.1 and WP_079229626.1 and WP_079229629.1 and WP_079229630.1) or (WP_027920247.1 and WP_027920250.1 and WP_079229628.1 and WP_079229629.1 and WP_079229630.1)

31. L-alanine transport via ABC system (periplasm)
   L-Alanine [periplasm] + ATP [cytosol] + H2O [cytosol] => ADP [cytosol] + L-Alanine [cytosol] + H+ [cytosol] + Phosphate [cytosol]
   Genes: WP_079227940.1 or (WP_003254879.1 and WP_008097486.1 and WP_027918932.1 and WP_079226814.1 and WP_079226815.1)

32. L-alanine transport in via proton symport (periplasm)
   L-Alanine [periplasm] + H+ [periplasm] => L-Alanine [cytosol] + H+ [cytosol]
   Genes: WP_079227336.1 or WP_079229880.1

33. L-alanine transport in via sodium symport (periplasm)
   L-Alanine [periplasm] + Sodium [periplasm] => L-Alanine [cytosol] + Sodium [cytosol]
   Genes: WP_079226356.1

34. Allantoin transport in via proton symport (periplasm)
   Allantoin [periplasm] + H+ [periplasm] => Allantoin [cytosol] + H+ [cytosol]
   Genes: WP_079229091.1

35. Ampicilin transport  periplasm
   Ampicillin [periplasm] => Ampicillin [cytosol]

36. Arsenite efflux via ATP hydrolysis (periplasm), EC 3.6.3.16
   Arsenite [cytosol] + ATP [cytosol] + H2O [cytosol] => ADP [cytosol] + Arsenite [periplasm] + H+ [cytosol] + Phosphate [cytosol]
   Genes: WP_079227189.1

37. Arsenate reversible transport via symport (periplasm)
   Arsenate [periplasm] + H+ [periplasm] => Arsenate [cytosol] + H+ [cytosol]
   Genes: WP_079226693.1 or WP_079228903.1

38. L-aspartate transport via ABC system (periplasm), EC 3.6.3.21
   L-Aspartate [periplasm] + ATP [cytosol] + H2O [cytosol] => ADP [cytosol] + L-Aspartate [cytosol] + H+ [cytosol] + Phosphate [cytosol]
   Genes: WP_079230617.1 or (WP_079227782.1 and WP_079230617.1) or (WP_027918029.1 and WP_027918032.1 and WP_079226616.1 and WP_079226617.1) or (WP_027918986.1 and WP_060484008.1 and WP_079226771.1 and WP_079226772.1)

39. Aspartate transport via proton symport (2 H) (periplasm)
   L-Aspartate [periplasm] + 2 H+ [periplasm] => L-Aspartate [cytosol] + 2 H+ [cytosol]
   Genes: WP_079228398.1

40. L-aspartate transport in via proton symport (periplasm)
   L-Aspartate [periplasm] + H+ [periplasm] => L-Aspartate [cytosol] + H+ [cytosol]
   Genes: WP_027917201.1

41. Beta-alanine transport in via proton symport (periplasm)
   Beta-Alanine [periplasm] + H+ [periplasm] => Beta-Alanine [cytosol] + H+ [cytosol]
   Genes: WP_079226223.1 or WP_079227336.1 or WP_079229880.1

42. Transport of (r)-3-hydroxybutanoate [extraorganism-cytosol](passive)
   (R)-3-Hydroxybutanoate [periplasm] + H+ [periplasm] => (R)-3-Hydroxybutanoate [cytosol] + H+ [cytosol]
   Genes: WP_027919222.1

43. Butanesulfonate transport via ABC system (periplasm)
   ATP [cytosol] + Butanesulfonate [periplasm] + H2O [cytosol] => ADP [cytosol] + Butanesulfonate [cytosol] + H+ [cytosol] + Phosphate [cytosol]
   Genes: WP_079228400.1 or (WP_079228400.1 and WP_079228401.1) or (WP_079228401.1 and WP_079228402.1) or (WP_079230167.1 and WP_079230168.1) or (WP_027917620.1 and WP_027917621.1 and WP_079230424.1) or (WP_027917626.1 and WP_079230420.1 and WP_079230421.1)

44. Benzyl alcohol transport in via proton symport (periplasm)
   Benzyl alcohol [periplasm] + H+ [periplasm] => Benzyl alcohol [cytosol] + H+ [cytosol]

45. Benzoate transport in via proton symport (periplasm)
   Benzoate [periplasm] + H+ [periplasm] => Benzoate [cytosol] + H+ [cytosol]
   Genes: WP_079228246.1

46. Benzoate transport in via proton symport  2H
   Benzoate [periplasm] + 2 H+ [periplasm] => Benzoate [cytosol] + 2 H+ [cytosol]
   Genes: WP_027918064.1

47. Cadmium (Cd+2) transport out via proton antiport (periplasm)
   Cadmium [cytosol] + H+ [periplasm] + Potassium [periplasm] => Cadmium [periplasm] + H+ [cytosol] + Potassium [cytosol]
   Genes: WP_079226513.1 or WP_079226662.1 or (WP_079226662.1 and WP_079230121.1)

48. L-Cysteinylglycine (Cys-Gly) transport via ABC system (periplasm)
   ATP [cytosol] + Cys Gly [periplasm] + H2O [cytosol] => ADP [cytosol] + Cys Gly [cytosol] + H+ [cytosol] + Phosphate [cytosol]
   Genes: WP_079230519.1 or (WP_027920247.1 and WP_027920250.1 and WP_079229625.1 and WP_079229629.1 and WP_079229630.1) or (WP_027920247.1 and WP_027920250.1 and WP_079229626.1 and WP_079229629.1 and WP_079229630.1) or (WP_027920247.1 and WP_027920250.1 and WP_079229628.1 and WP_079229629.1 and WP_079229630.1)

49. Cinnamic acid transport  diffusion  periplasm
   Trans-Cinnamate [cytosol] <=> Trans-Cinnamate [periplasm]

50. Citrate transport via sodium symport  periplasm
   Citrate [periplasm] + Sodium [periplasm] => Citrate [cytosol] + Sodium [cytosol]
   Genes: WP_027917886.1 and WP_079226733.1 and WP_079226734.1

51. Citrate proton symport periplasm
   Citrate [periplasm] + H+ [periplasm] => Citrate [cytosol] + H+ [cytosol]
   Genes: WP_079228081.1 or WP_079230190.1 or WP_079230271.1

52. Chloramphenicol transport via diffusion  periplasm to cytosol
   Chloramphenicol [periplasm] => Chloramphenicol [cytosol]

53. CO2 transporter via diffusion (periplasm)
   CO2 [periplasm] <=> CO2 [cytosol]
   Genes: none (spontaneous)

54. Cobalt transport out via proton antiporter (periplasm)
   Co2+ [cytosol] + H+ [periplasm] + Potassium [periplasm] => Co2+ [periplasm] + H+ [cytosol] + Potassium [cytosol]
   Genes: WP_079226513.1 or WP_079226662.1 or (WP_079226662.1 and WP_079230121.1)

55. Conyferyl alcohol transport via diffusion   periplasm
   Coniferol [periplasm] <=> Coniferol [cytosol]

56. Creatine transport via proton symport  reversible  periplasm
   Creatine cytosol [periplasm] + H+ [periplasm] => Creatine cytosol [cytosol] + H+ [cytosol]
   Genes: WP_079228759.1

57. L-carnitine transport via ABC system (periplasm)
   ATP [cytosol] + L-Carnitine [periplasm] + H2O [cytosol] => ADP [cytosol] + L-Carnitine [cytosol] + H+ [cytosol] + Phosphate [cytosol]
   Genes: (WP_027917566.1 and WP_079226238.1 and WP_177408542.1) or (WP_027920258.1 and WP_079229636.1 and WP_079229637.1) or (WP_060485333.1 and WP_079229636.1 and WP_079229637.1) or (WP_079227735.1 and WP_079228022.1 and WP_079228113.1) or (WP_079228022.1 and WP_079228023.1 and WP_079228113.1) or (WP_079228022.1 and WP_079228112.1 and WP_079228113.1)

58. L-carnitine outward transport (H+ antiport)
   L-Carnitine [periplasm] + H+ [periplasm] => L-Carnitine [cytosol] + H+ [cytosol]
   Genes: WP_079227787.1 or WP_079230303.1

59. Chromate transport via ABC system (periplasm)
   ATP [cytosol] + Chromate [periplasm] + H2O [cytosol] => ADP [cytosol] + Chromate [cytosol] + H+ [cytosol] + Phosphate [cytosol]
   Genes: WP_079228139.1 or (WP_027920903.1 and WP_027920904.1 and WP_079229087.1 and WP_079230119.1) or (WP_027920903.1 and WP_027920904.1 and WP_079230119.1 and WP_079230120.1)

60. Cytosine transport in via proton symport (periplasm)
   Cytosine [periplasm] + H+ [periplasm] => Cytosine [cytosol] + H+ [cytosol]
   Genes: WP_079227699.1

61. Crotonobetaine transport via ABC system (periplasm)
   ATP [cytosol] + Crotonobetaine [periplasm] + H2O [cytosol] => ADP [cytosol] + Crotonobetaine [cytosol] + H+ [cytosol] + Phosphate [cytosol]
   Genes: (WP_079227735.1 and WP_079228022.1 and WP_079228113.1) or (WP_079228022.1 and WP_079228023.1 and WP_079228113.1) or (WP_079228022.1 and WP_079228112.1 and WP_079228113.1)

62. Cronobetaine outward transport (H+ antiport)
   Crotonobetaine [periplasm] + H+ [periplasm] <=> Crotonobetaine [cytosol] + H+ [cytosol]
   Genes: WP_079227787.1 or WP_079230303.1

63. Copper transport via ABC system (periplasm), EC 3.6.3.4
   ATP [cytosol] + Copper [periplasm] + H2O [cytosol] => ADP [cytosol] + Copper [cytosol] + H+ [cytosol] + Phosphate [cytosol]
   Genes: WP_079229044.1

64. Cyanate transport via proton symport  periplasm
   Hydrogen cyanide [periplasm] + H+ [periplasm] => Hydrogen cyanide [cytosol] + H+ [cytosol]
   Genes: WP_079228773.1 or WP_079229590.1

65. D-alanine transport via ABC peptide transporter
   D-Alanine [periplasm] + ATP [cytosol] + H2O [cytosol] => ADP [cytosol] + D-Alanine [cytosol] + H+ [cytosol] + Phosphate [cytosol]
   Genes: WP_027920768.1 and WP_054887845.1 and WP_079229898.1 and WP_079229899.1 and WP_079229900.1

66. D-alanine transport in via proton symport (periplasm)
   D-Alanine [periplasm] + H+ [periplasm] => D-Alanine [cytosol] + H+ [cytosol]
   Genes: WP_079227336.1 or WP_079229880.1

67. D-serine transport in via proton symport (periplasm)
   H+ [periplasm] + D-Serine [periplasm] => H+ [cytosol] + D-Serine [cytosol]
   Genes: WP_079227336.1 or WP_079229880.1

68. D-lactate transport via proton symport (periplasm)
   H+ [periplasm] + D-Lactate [periplasm] => H+ [cytosol] + D-Lactate [cytosol]
   Genes: WP_079226463.1 or WP_079228053.1

69. Ethanolamine transport in via proton symport
   Ethanolamine [periplasm] + H+ [periplasm] => Ethanolamine [cytosol] + H+ [cytosol]
   Genes: WP_079226393.1

70. Ethanesulfonate transport via ABC system (periplasm)
   ATP [cytosol] + Ethanesulfonate [periplasm] + H2O [cytosol] => ADP [cytosol] + Ethanesulfonate [cytosol] + H+ [cytosol] + Phosphate [cytosol]
   Genes: WP_079228400.1 or (WP_079228400.1 and WP_079228401.1) or (WP_079228401.1 and WP_079228402.1) or (WP_079230167.1 and WP_079230168.1) or (WP_027917620.1 and WP_027917621.1 and WP_079230424.1) or (WP_027917626.1 and WP_079230420.1 and WP_079230421.1)

71. Ethanol reversible transport via diffusion (periplasm)
   Ethanol [periplasm] <=> Ethanol [cytosol]
   Genes: none (spontaneous)

72. Fatty-acid--CoA ligase (butanoate transport via vectoral Co-A coupling)
   ATP [cytosol] + Butyrate (n-C4:0) [periplasm] + CoA [cytosol] + H+ [periplasm] => AMP [cytosol] + Butanoyl-CoA [cytosol] + H+ [cytosol] + Diphosphate [cytosol]

73. Fatty-acid--CoA ligase (pentanoate / valerate transport via vectoral Co-A coupling)
   ATP [cytosol] + CoA [cytosol] + H+ [periplasm] + Pentanoate [periplasm] => AMP [cytosol] + H+ [cytosol] + Diphosphate [cytosol] + Pentanoyl-CoA [cytosol]
   Genes: WP_079228961.1 or WP_079229257.1 or WP_079229258.1

74. Formaldehyde transport via diffusion (periplasm)
   Formaldehyde [periplasm] <=> Formaldehyde [cytosol]
   Genes: none (spontaneous)

75. Ferribactin  ABC system  cytoplasm to periplasm
   ATP [cytosol] + Ferribactin Pputida KT2440 specific [cytosol] + H2O [cytosol] => ADP [cytosol] + Ferribactin Pputida KT2440 specific [periplasm] + H+ [cytosol] + Phosphate [cytosol]
   Genes: WP_079229185.1

76. Iron (III) transport via ABC system (GTP) (periplasm)
   Iron (Fe3+) [periplasm] + GTP [cytosol] + H2O [cytosol] => Iron (Fe3+) [cytosol] + GDP [cytosol] + H+ [cytosol] + Phosphate [cytosol]
   Genes: WP_079230083.1

77. Enterochelin transport2 via ABC system periplasm
   ATP [cytosol] + Enterochelin [cytosol] + H2O [cytosol] => ADP [cytosol] + Enterochelin [periplasm] + H+ [cytosol] + Phosphate [cytosol]
   Genes: WP_079229678.1

78. Ferulate transport via diffusion   periplasm
   Ferulate [periplasm] <=> Ferulate [cytosol]

79. Fructose transport via PEP:Pyr PTS (f6p generating) (periplasm)
   D-Fructose [periplasm] + Phosphoenolpyruvate [cytosol] => D-Fructose 6-phosphate [cytosol] + Pyruvate [cytosol]
   Genes: WP_079230095.1 or (WP_079229606.1 and WP_079230095.1)

80. D-fructose transport via PEP:Pyr PTS (periplasm)
   D-Fructose [periplasm] + Phosphoenolpyruvate [cytosol] => D-Fructose 1-phosphate [cytosol] + Pyruvate [cytosol]
   Genes: WP_079230095.1 or (WP_079229606.1 and WP_079230095.1) or (WP_079229691.1 and WP_079229693.1)

81. Fumarate transport via diffusion in (periplasm)
   Fumarate [periplasm] <=> Fumarate [cytosol]

82. Fumarate transport via proton symport (2 H) (periplasm)
   Fumarate [periplasm] + 2 H+ [periplasm] => Fumarate [cytosol] + 2 H+ [cytosol]
   Genes: WP_027918064.1 or WP_079228398.1

83. D-galactarte transport via proton symport, reversible (periplasm)
   D-Galactarate [periplasm] + H+ [periplasm] => D-Galactarate [cytosol] + H+ [cytosol]
   Genes: WP_079226442.1 or WP_079226446.1 or WP_079226911.1 or WP_079228368.1

84. D-galacturonate transport via proton symport, reversible (periplasm)
   D-Galacturonate [periplasm] + H+ [periplasm] => D-Galacturonate [cytosol] + H+ [cytosol]
   Genes: WP_079226837.1 or WP_079228276.1 or WP_079228660.1 or (WP_027918043.1 and WP_079226840.1 and WP_079226841.1)

85. D-galactose transport via ABC system (periplasm), EC 3.6.3.17
   ATP [cytosol] + D-Galactose [periplasm] + H2O [cytosol] => ADP [cytosol] + D-Galactose [cytosol] + H+ [cytosol] + Phosphate [cytosol]
   Genes: WP_192858656.1

86. D-gluconate transport via proton symport, reversible (periplasm)
   D-Gluconate [periplasm] + H+ [periplasm] => D-Gluconate [cytosol] + H+ [cytosol]
   Genes: WP_079228342.1 or WP_079229796.1

87. D-glucarate transport via proton symport, reversible (periplasm)
   D-Glucarate [periplasm] + H+ [periplasm] => D-Glucarate [cytosol] + H+ [cytosol]
   Genes: WP_079226442.1 or WP_079226446.1 or WP_079226911.1 or WP_079228368.1

88. D-glucuronate transport via proton symport, reversible (periplasm)
   D-Glucuronate [periplasm] + H+ [periplasm] => D-Glucuronate [cytosol] + H+ [cytosol]
   Genes: WP_079226837.1 or WP_079228276.1 or WP_079228660.1 or (WP_027918043.1 and WP_079226840.1 and WP_079226841.1)

89. D-glucose transport via ABC system (periplasm), EC 3.6.3.17
   ATP [cytosol] + D-Glucose [periplasm] + H2O [cytosol] => ADP [cytosol] + D-Glucose [cytosol] + H+ [cytosol] + Phosphate [cytosol]
   Genes: WP_192858656.1 or (WP_027920162.1 and WP_079229557.1 and WP_079229558.1 and WP_079229559.1)

90. D-glucose transport via PEP:Pyr PTS (periplasm)
   D-Glucose [periplasm] + Phosphoenolpyruvate [cytosol] => D-Glucose 6-phosphate [cytosol] + Pyruvate [cytosol]
   Genes: WP_079230095.1 or (WP_079229606.1 and WP_079230095.1)

91. L-glutamine transport via ABC system (periplasm), EC 3.6.3.21
   ATP [cytosol] + L-Glutamine [periplasm] + H2O [cytosol] => ADP [cytosol] + L-Glutamine [cytosol] + H+ [cytosol] + Phosphate [cytosol]
   Genes: WP_060509796.1 or (WP_079230005.1 and WP_079230617.1) or (WP_079230005.1 and WP_237772765.1) or (WP_050437264.1 and WP_079230005.1 and WP_237772765.1)

92. Glutarate reversible transport via symport  periplasm
   Glutarate [periplasm] + H+ [periplasm] => Glutarate [cytosol] + H+ [cytosol]
   Genes: WP_079226717.1

93. L-glutamate transport via ABC system (periplasm), EC 3.6.3.21
   ATP [cytosol] + L-Glutamate [periplasm] + H2O [cytosol] => ADP [cytosol] + L-Glutamate [cytosol] + H+ [cytosol] + Phosphate [cytosol]
   Genes: WP_079230617.1 or (WP_079227782.1 and WP_079230617.1) or (WP_027918029.1 and WP_027918032.1 and WP_079226616.1 and WP_079226617.1) or (WP_027918986.1 and WP_060484008.1 and WP_079226771.1 and WP_079226772.1)

94. L-glutamate transport via proton symport, reversible (periplasm)
   L-Glutamate [periplasm] + H+ [periplasm] => L-Glutamate [cytosol] + H+ [cytosol]
   Genes: WP_027917201.1

95. Na+/glutamate symport (periplasm)
   L-Glutamate [periplasm] + Sodium [periplasm] => L-Glutamate [cytosol] + Sodium [cytosol]
   Genes: WP_079229574.1

96. D-glycerate transport via proton symport, reversible (periplasm)
   (R)-Glycerate [periplasm] + H+ [periplasm] => (R)-Glycerate [cytosol] + H+ [cytosol]
   Genes: WP_079226446.1 or WP_079228368.1

97. Glycolate transport via proton symport, reversible (periplasm)
   Glycolate [periplasm] + H+ [periplasm] => Glycolate [cytosol] + H+ [cytosol]
   Genes: WP_079226463.1 or WP_079228053.1

98. Glycolate transport via sodium symport (periplasm)
   Glycolate [periplasm] + Sodium [periplasm] => Glycolate [cytosol] + Sodium [cytosol]
   Genes: WP_079226931.1

99. Glycerol transport via channel (periplasm)
   Glycerol [cytosol] <=> Glycerol [periplasm]
   Genes: WP_079226776.1 (can also be spontaneous)

100. Glycine transport in via proton symport (periplasm)
   Glycine [periplasm] + H+ [periplasm] => Glycine [cytosol] + H+ [cytosol]
   Genes: WP_079227336.1 or WP_079228590.1 or WP_079229880.1

101. Glycine transport in via sodium symport (periplasm)
   Glycine [periplasm] + Sodium [periplasm] => Glycine [cytosol] + Sodium [cytosol]
   Genes: WP_079226356.1

102. Guanosine transport out via proton antiport (periplasm)
   Guanosine [cytosol] + H+ [periplasm] => Guanosine [periplasm] + H+ [cytosol]
   Genes: WP_079228188.1

103. Guanine transport in via proton symport (periplasm)
   Guanine [periplasm] + H+ [periplasm] => Guanine [cytosol] + H+ [cytosol]
   Genes: WP_079229070.1 or WP_079229073.1

104. H2O transport via diffusion (periplasm)
   H2O [periplasm] <=> H2O [cytosol]
   Genes: WP_027921254.1 (can also be spontaneous)

105. S 3 Hydroxyacetylthio acid transport diffusion C40   periplasm
   3 Hydroxy 4 acetylthiobutanoic acid [periplasm] <=> 3 Hydroxy 4 acetylthiobutanoic acid [cytosol]

106. Mercury  Hg2  transport via diffusion  periplasm to cytoplasm
   Mercury charged 2 [periplasm] => Mercury charged 2 [cytosol]

107. L-histidine transport via ABC system (periplasm), EC 3.6.3.21
   ATP [cytosol] + H2O [cytosol] + L-Histidine [periplasm] => ADP [cytosol] + H+ [cytosol] + L-Histidine [cytosol] + Phosphate [cytosol]
   Genes: WP_079227940.1 or (WP_027918029.1 and WP_027918032.1 and WP_079226616.1 and WP_079226617.1)

108. L-histidine reversible transport via proton symport (periplasm)
   H+ [periplasm] + L-Histidine [periplasm] => H+ [cytosol] + L-Histidine [cytosol]
   Genes: WP_079229207.1 or WP_079229622.1

109. L-homoserineserine efflux via proton symport
   H+ [periplasm] + L-Homoserine [cytosol] => H+ [cytosol] + L-Homoserine [periplasm]
   Genes: WP_079228939.1 or WP_079230387.1

110. Hypoxanthine transport in via proton symport (periplasm)
   H+ [periplasm] + Hypoxanthine [periplasm] => H+ [cytosol] + Hypoxanthine [cytosol]
   Genes: WP_079229070.1

111. Citrate transport via sodium symport  periplasm
   Isocitrate [periplasm] + Sodium [periplasm] => Isocitrate [cytosol] + Sodium [cytosol]
   Genes: WP_027917886.1 and WP_079226733.1 and WP_079226734.1

112. Isocitrate transport in via proton symport
   H+ [periplasm] + Isocitrate [periplasm] => H+ [cytosol] + Isocitrate [cytosol]
   Genes: WP_079228081.1 or WP_079230190.1

113. L-isoleucine transport via ABC system (periplasm)
   ATP [cytosol] + H2O [cytosol] + L-Isoleucine [periplasm] => ADP [cytosol] + H+ [cytosol] + L-Isoleucine [cytosol] + Phosphate [cytosol]
   Genes: WP_079227940.1 or (WP_027918029.1 and WP_027918032.1 and WP_079226616.1 and WP_079226617.1) or (WP_003254879.1 and WP_008097486.1 and WP_027918932.1 and WP_079226814.1 and WP_079226815.1) or (WP_027920768.1 and WP_054887845.1 and WP_079229898.1 and WP_079229899.1 and WP_079229900.1)

114. L-isoleucine reversible transport via proton symport (periplasm)
   H+ [periplasm] + L-Isoleucine [periplasm] => H+ [cytosol] + L-Isoleucine [cytosol]
   Genes: WP_079229002.1

115. Indole transport via proton symport, irreversible (periplasm)
   H+ [periplasm] + Indole [periplasm] => H+ [cytosol] + Indole [cytosol]
   Genes: WP_079227969.1 or WP_079228357.1 or (WP_079227968.1 and WP_079227969.1) or (WP_079227969.1 and WP_079228506.1) or (WP_079227969.1 and WP_079229939.1) or (WP_079227968.1 and WP_079227969.1 and WP_079229939.1)

116. Inosine transport out via proton antiport (perisplasm)
   H+ [periplasm] + Inosine [cytosol] => H+ [cytosol] + Inosine [periplasm]
   Genes: WP_079228188.1

117. Isethionate transport via ABC system (periplasm)
   ATP [cytosol] + H2O [cytosol] + Isethionic acid [periplasm] => ADP [cytosol] + H+ [cytosol] + Isethionic acid [cytosol] + Phosphate [cytosol]
   Genes: WP_079228400.1 or (WP_079228400.1 and WP_079228401.1) or (WP_079228401.1 and WP_079228402.1) or (WP_079230167.1 and WP_079230168.1) or (WP_027917620.1 and WP_027917621.1 and WP_079230424.1) or (WP_027917626.1 and WP_079230420.1 and WP_079230421.1)

118. KDO(2)-lipid IV A transport via ABC system (periplasm)
   ATP [cytosol] + H2O [cytosol] + KDO(2)-lipid IV(A) [cytosol] => ADP [cytosol] + H+ [cytosol] + KDO(2)-lipid IV(A) [periplasm] + Phosphate [cytosol]
   Genes: WP_079227135.1 or WP_079228641.1

119. Lactose transport via proton aniport (periplasm)
   H+ [periplasm] + Lactose [cytosol] => H+ [cytosol] + Lactose [periplasm]
   Genes: WP_079227493.1 or WP_079227529.1 or WP_079228781.1

120. L-lactate reversible transport via proton symport (periplasm)
   H+ [periplasm] + L-Lactate [periplasm] => H+ [cytosol] + L-Lactate [cytosol]
   Genes: WP_079226463.1 or WP_079228053.1

121. D-Malate transport via proton symport (2 H) (periplasm)
   2 H+ [periplasm] + D-Malate [periplasm] => 2 H+ [cytosol] + D-Malate [cytosol]
   Genes: WP_079228398.1

122. Malate transport via proton symport (2 H) (periplasm)
   2 H+ [periplasm] + L-Malate [periplasm] => 2 H+ [cytosol] + L-Malate [cytosol]
   Genes: WP_027918064.1 or WP_079227202.1 or WP_079228398.1

123. Cytosine transport in via proton symport  periplasm
   5-Methylcytosine [periplasm] + H+ [periplasm] => 5-Methylcytosine [cytosol] + H+ [cytosol]
   Genes: WP_079227699.1

124. Methanol reversible transport via diffusion (periplasm)
   Methanol [periplasm] <=> Methanol [cytosol]
   Genes: none (spontaneous)

125. Magnesium transport in via proton symport (periplasm)
   H+ [periplasm] + Magnesium [periplasm] => H+ [cytosol] + Magnesium [cytosol]
   Genes: WP_079227112.1

126. Manganese transport in via permease (no H+)
   Manganese [cytosol] => Manganese [periplasm]
   Genes: WP_079228018.1

127. Methanesulfonate transport via ABC system (periplasm)
   ATP [cytosol] + H2O [cytosol] + Methanesulfonate [periplasm] => ADP [cytosol] + H+ [cytosol] + Methanesulfonate [cytosol] + Phosphate [cytosol]
   Genes: WP_079228400.1 or (WP_079228400.1 and WP_079228401.1) or (WP_079228401.1 and WP_079228402.1) or (WP_079230167.1 and WP_079230168.1) or (WP_027917620.1 and WP_027917621.1 and WP_079230424.1) or (WP_027917626.1 and WP_079230420.1 and WP_079230421.1)

128. Passive diffusion
   M-Xylene [periplasm] <=> M-Xylene [cytosol]

129. Ammonia transport out via proton antiport
   H+ [periplasm] + Ammonium [cytosol] => H+ [cytosol] + Ammonium [periplasm]
   Genes: WP_079230035.1

130. Nickel transport out via antiport (periplasm)
   H+ [periplasm] + Potassium [periplasm] + Nickel [cytosol] => H+ [cytosol] + Potassium [cytosol] + Nickel [periplasm]
   Genes: WP_079226513.1 or WP_079226662.1 or (WP_079226662.1 and WP_079230121.1)

131. Nitrate transport via ABC system (periplasm), EC 3.6.3.26
   ATP [cytosol] + H2O [cytosol] + Nitrate [periplasm] => ADP [cytosol] + H+ [cytosol] + Nitrate [cytosol] + Phosphate [cytosol]
   Genes: WP_079227117.1 or (WP_079227117.1 and WP_079228803.1) or (WP_079227117.1 and WP_079230399.1) or (WP_027916934.1 and WP_079230395.1 and WP_079230396.1) or (WP_079227117.1 and WP_079228803.1 and WP_079230399.1) or (WP_079228707.1 and WP_079228708.1 and WP_079228709.1)

132. Nitrate transport in via proton symport (periplasm)
   H+ [periplasm] + Nitrate [periplasm] => H+ [cytosol] + Nitrate [cytosol]
   Genes: WP_079227116.1 or WP_079227468.1

133. Oxaloacetate transport via proton symport 2 H  periplasm
   2 H+ [periplasm] + Oxaloacetate [periplasm] => 2 H+ [cytosol] + Oxaloacetate [cytosol]
   Genes: WP_027918064.1 or WP_079228398.1

134. Orotate transport via proton symport (2 H) (periplasm)
   2 H+ [periplasm] + Orotate [periplasm] => 2 H+ [cytosol] + Orotate [cytosol]
   Genes: WP_079227202.1 or WP_079228398.1

135. Phosphatidate transport via ABC system (n-C12:0, periplasm)
   ATP [cytosol] + H2O [cytosol] + 1,2-didodecanoyl-sn-glycerol 3-phosphate [cytosol] => ADP [cytosol] + H+ [cytosol] + 1,2-didodecanoyl-sn-glycerol 3-phosphate [periplasm] + Phosphate [cytosol]
   Genes: WP_079227135.1 or WP_079228641.1 or WP_079229947.1

136. Phosphatidate transport via ABC system (n-C14:0, periplasm)
   ATP [cytosol] + H2O [cytosol] + 1,2-ditetradecanoyl-sn-glycerol 3-phosphate [cytosol] => ADP [cytosol] + H+ [cytosol] + 1,2-ditetradecanoyl-sn-glycerol 3-phosphate [periplasm] + Phosphate [cytosol]
   Genes: WP_079227135.1 or WP_079228641.1